Lactobacillus salivarius strain CCuG47826 (Tjmoutinho/Lactobacillus): D-Glutamine and D-glutamate metabolism
Organism: Ligilactobacillus salivarius
3 reactions and 3 genes.
The model file names no subsystems; reactions are grouped by the subsystem or pathway that their identifiers have in BiGG, VMH, KEGG or MetaCyc, so a group may be only a fragment of its pathway.

1. glutamate racemase, EC 5.1.1.3
   L-Glutamate <=> D-Glutamate  (cytosol)
   Genes: 1624__SBML_DOT<SBML_DOT__peg_._73 or 1624__SBML_DOT<SBML_DOT__peg_._99

2. UDP-N-acetylmuramoyl-L-alanine:D-glutamate ligase(ADP-forming), EC 6.3.2.9
   ATP + D-Glutamate + UDP-N-acetylmuramoyl-L-alanine => ADP + Phosphate + H+ + UDP-N-acetylmuramoyl-L-alanyl-D-glutamate  (cytosol)
   Genes: 1624__SBML_DOT<SBML_DOT__peg_._292

3. UDP-N-acetylmuramate:L-alanine ligase (ADP-forming), EC 6.3.2.8
   ATP + L-Alanine + UDP-MurNAc => ADP + Phosphate + H+ + UDP-N-acetylmuramoyl-L-alanine  (cytosol)

Genes: 1624__SBML_DOT<SBML_DOT__peg_._292, 1624__SBML_DOT<SBML_DOT__peg_._73, 1624__SBML_DOT<SBML_DOT__peg_._99